iUMN146_1321 (pascalaldo/bigg_models_data): Arginine and Proline Metabolism
Organism: an organism or community that the file does not name
41 reactions and 40 genes.

1. acetylornithine deacetylase, EC 3.5.1.14, 3.5.1.16
   N2-Acetyl-L-ornithine + H2O => Acetate + Ornithine  (cytosol)
   Genes: UM146_20040

2. ornithine carbamoyltransferase, EC 2.1.3.3
   Carbamoyl phosphate + Ornithine <=> Phosphate + L-Citrulline + H+  (cytosol)
   Genes: UM146_21530

3. argininosuccinate synthase, EC 6.3.4.5
   L-Aspartate + L-Citrulline + ATP => N(omega)-(L-Arginino)succinate + AMP + Diphosphate + H+  (cytosol)
   Genes: UM146_00515

4. argininosuccinate lyase, EC 4.3.2.1
   N(omega)-(L-Arginino)succinate <=> Fumarate + L-Arginine  (cytosol)
   Genes: UM146_20055

5. arginine decarboxylase, EC 4.1.1.19
   L-Arginine + H+ => Agmatine + CO2  (cytosol)
   Genes: UM146_20820

6. agmatinase, EC 3.5.3.11
   Agmatine + H2O => Urea + Putrescine  (cytosol)
   Genes: UM146_01830

7. Putrescine Transaminase, EC 2.6.1.29, 2.6.1.82
   2-Oxoglutarate + Putrescine => 4-Aminobutanal + L-Glutamate  (cytosol)
   Genes: UM146_00940

8. Aminobutyraldehyde dehydrogenase, EC 1.2.1.-, 1.2.1.19, 1.2.1.3
   H2O + NAD+ + 4-Aminobutanal => NADH + 2 H+ + 4-Aminobutanoate  (cytosol)
   Genes: UM146_09805

9. 4-aminobutyrate transaminase, EC 2.6.1.19
   4-Aminobutanoate + 2-Oxoglutarate => L-Glutamate + Succinic semialdehyde  (cytosol)
   Genes: UM146_03280

10. N-acetylglutamate synthase, EC 2.3.1.1
   L-Glutamate + Acetyl-CoA => CoA + N-Acetyl-L-glutamate + H+  (cytosol)
   Genes: UM146_02335

11. acetylglutamate kinase, EC 2.7.2.8
   N-Acetyl-L-glutamate + ATP => N-Acetyl-L-glutamyl 5-phosphate + ADP  (cytosol)
   Genes: UM146_20050

12. N-acetyl-g-glutamyl-phosphate reductase, EC 1.2.1.38
   Phosphate + NADP+ + N-Acetyl-L-glutamate 5-semialdehyde <=> H+ + N-Acetyl-L-glutamyl 5-phosphate + NADPH  (cytosol)
   Genes: UM146_20045

13. acetylornithine transaminase, EC 2.6.1.11
   2-Oxoglutarate + N2-Acetyl-L-ornithine <=> N-Acetyl-L-glutamate 5-semialdehyde + L-Glutamate  (cytosol)
   Genes: UM146_08405 or UM146_16875

14. N-acetylornithine deacetylase
   H2O + N-Acetyl-L-glutamate 5-semialdehyde => Acetate + L-Glutamate 5-semialdehyde  (cytosol)
   Genes: UM146_20040

15. L-glutamate 5-semialdehyde dehydratase (spontaneous)
   L-Glutamate 5-semialdehyde => H2O + 1-Pyrroline-5-carboxylate + H+  (cytosol)
   Genes: none (spontaneous)

16. 1-pyrroline-5-carboxylate dehydrogenase, EC 1.2.1.88, 1.5.1.12
   NAD+ + 1-Pyrroline-5-carboxylate + 2 H2O => H+ + NADH + L-Glutamate  (cytosol)
   Genes: UM146_12540

17. glutamate 5-kinase, EC 2.7.2.11
   L-Glutamate + ATP => L-Glutamate 5-phosphate + ADP  (cytosol)
   Genes: UM146_16005

18. glutamate-5-semialdehyde dehydrogenase, EC 1.2.1.41
   L-Glutamate 5-phosphate + H+ + NADPH => Phosphate + NADP+ + L-Glutamate 5-semialdehyde  (cytosol)
   Genes: UM146_16000

19. 2 keto 4 methylthiobutyrate transamination, EC 2.6.1.5, 2.6.1.57
   2-keto-4-methylthiobutyrate + L-Glutamate => 2-Oxoglutarate + L-Methionine  (cytosol)
   Genes: UM146_20410

20. Succinylornithine transaminase, EC 2.6.1.81
   N2-Succinyl-L-ornithine + 2-Oxoglutarate => N2-Succinyl-L-glutamate 5-semialdehyde + L-Glutamate  (cytosol)
   Genes: UM146_08405

21. Succinylglutamic semialdehyde dehydrogenase, EC 1.2.1.71
   H2O + NAD+ + N2-Succinyl-L-glutamate 5-semialdehyde => N2-Succinyl-L-glutamate + NADH + 2 H+  (cytosol)
   Genes: UM146_08415

22. Succinylglutamate desuccinylase, EC 3.5.1.96
   H2O + N2-Succinyl-L-glutamate => Succinate + L-Glutamate  (cytosol)
   Genes: UM146_08430

23. pyrroline-5-carboxylate reductase, EC 1.5.1.2
   1-Pyrroline-5-carboxylate + 2 H+ + NADPH => NADP+ + L-Proline  (cytosol)
   Genes: UM146_15435

24. Proline dehydrogenase, EC 1.5.-.-, 1.5.99.8
   L-Proline + FAD => 1-Pyrroline-5-carboxylate + H+ + FADH2  (cytosol)
   Genes: UM146_12540

25. gamma-hydroxybutyrate dehydrogenase (NADH), EC 1.1.1.61
   Succinic semialdehyde + H+ + NADH <=> gamma-hydroxybutyrate + NAD+  (cytosol)
   Genes: UM146_19610

26. succinate-semialdehyde dehydrogenase (NAD), EC 1.2.1.16, 1.2.1.24
   H2O + NAD+ + Succinic semialdehyde => NADH + Succinate + 2 H+  (cytosol)
   Genes: UM146_09390

27. succinate-semialdehyde dehydrogenase (NADP), EC 1.2.1.16, 1.2.1.79
   H2O + NADP+ + Succinic semialdehyde => 2 H+ + NADPH + Succinate  (cytosol)
   Genes: UM146_03285 or UM146_09390

28. spermidine synthase, EC 2.5.1.16
   S-Adenosylmethioninamine + Putrescine => 5-Methylthioadenosine + Spermidine + H+  (cytosol)
   Genes: UM146_23410

29. methylthioadenosine nucleosidase, EC 3.2.2.16, 3.2.2.9
   H2O + 5-Methylthioadenosine => 5-Methylthio-D-ribose + Adenine  (cytosol)
   Genes: UM146_23610

30. Glutathionylspermidine synthetase, EC 6.3.1.8, 6.3.1.9
   Spermidine + Reduced glutathione + ATP => Phosphate + Glutathionylspermidine + H+ + ADP  (cytosol)
   Genes: UM146_01415

31. Glutathionylspermidine amidase, EC 3.5.1.-, 3.5.1.78
   Glutathionylspermidine + H2O => Spermidine + Reduced glutathione  (cytosol)
   Genes: UM146_01415

32. Spermidine acetyltransferase, EC 2.3.1.57
   Spermidine + Acetyl-CoA => CoA + N1-Acetylspermidine + H+  (cytosol)
   Genes: UM146_09250

33. Spermidine acetyltransferase (N8), EC 2.3.1.57, 2.6.1.29
   Spermidine + Acetyl-CoA => CoA + N8-Acetylspermidine + H+  (cytosol)
   Genes: UM146_09250

34. Arginine succinyltransferase, EC 2.3.1.109
   L-Arginine + Succinyl-CoA => CoA + H+ + N2-Succinyl-L-arginine  (cytosol)
   Genes: UM146_08410

35. Succinylarginine dihydrolase, EC 3.5.3.23
   2 H2O + 2 H+ + N2-Succinyl-L-arginine => 2 Ammonium + CO2 + N2-Succinyl-L-ornithine  (cytosol)
   Genes: UM146_08425

36. Ornithine Decarboxylase, EC 4.1.1.17
   Ornithine + H+ => CO2 + Putrescine  (cytosol)
   Genes: UM146_01685 or UM146_14105

37. adenosylmethionine decarboxylase, EC 4.1.1.50
   H+ + S-Adenosyl-L-methionine => CO2 + S-Adenosylmethioninamine  (cytosol)
   Genes: UM146_23405

38. aminopropylcadaverine synthase, EC 2.5.1, 2.5.1.16
   1,5-Diaminopentane + S-Adenosylmethioninamine => 5-Methylthioadenosine + N-3-aminopropyl-1,5-diaminopentane + H+  (cytosol)
   Genes: UM146_23410

39. aminopeptidase (pro-gly)
   H2O + L-Prolinylglycine => Glycine + L-Proline  (cytosol)
   Genes: UM146_21560 or UM146_16030 or UM146_04085 or UM146_12885

40. arginine decarboxylase, EC 4.1.1.19
   L-Arginine + H+ => CO2 + Agmatine  (periplasm)
   Genes: UM146_01820

41. carbamoyl-phosphate synthase (glutamine-hydrolysing), EC 6.3.5.5
   Bicarbonate + L-Glutamine + 2 ATP + H2O => Phosphate + Carbamoyl phosphate + 2 H+ + L-Glutamate + 2 ADP  (cytosol)
   Genes: UM146_22935 and UM146_22940